Cardiolipin Biosynthesis CL(22:6(4Z,7Z,10Z,13Z,16Z,19Z)/20:5(5Z,8Z,11Z,14Z,17Z)/22:6(4Z,7Z,10Z,13Z,16Z,19Z)/18:1(9Z)) (SMP0252833)

Organism: Homo sapiens
Category: Metabolite Pathway / Metabolic

Reactions among these elements:
1. Dihydroxyacetone phosphate + NADH => Glycerol 3-phosphate + NAD; enzyme: Glycerol-3-phosphate dehydrogenase [NAD(+)], cytoplasmic (GPD1)
2. Docosahexaenoyl-CoA + Glycerol 3-phosphate => Coenzyme A + LysoPA(22:6(4Z,7Z,10Z,13Z,16Z,19Z)/0:0); enzyme: Glycerol-3-phosphate acyltransferase (GPAM)

Proteins:
Glycerol-3-phosphate dehydrogenase [NAD(+)], cytoplasmic (GPD1, P21695); 1-Acyl-sn-glycerol-3-phosphate acyltransferase epsilon (AGPAT5, Q9NUQ2); Phosphatidate cytidylyltransferase 2 (CDS2, O95674); CDP-diacylglycerol--glycerol-3-phosphate 3-phosphatidyltransferase, mitochondrial (PGS1, Q32NB8); Phosphatidylglycerophosphatase and protein-tyrosine phosphatase 1 (PTPMT1, Q8WUK0); Cardiolipin synthase (CRLS1, Q9UJA2); Glycerol-3-phosphate acyltransferase

Genes in the diagram:
GPAM

Metabolites:
CDP-DG(22:6(4Z,7Z,10Z,13Z,16Z,19Z)/18:1(9Z)); Coenzyme A; Cytidine monophosphate; Cytidine triphosphate; Dihydroxyacetone phosphate; Docosahexaenoyl-CoA; Eicosapentaenoyl-CoA; Glycerol 3-phosphate; Hydrogen Ion; LysoPA(22:6(4Z,7Z,10Z,13Z,16Z,19Z)/0:0); NAD; NADH; PA(22:6(4Z,7Z,10Z,13Z,16Z,19Z)/20:5(5Z,8Z,11Z,14Z,17Z)); PG(16:0/16:0); Phosphate; Pyrophosphate; Water

Description:
Cardiolipin (CL) is an important component of the inner mitochondrial membrane where it constitutes about 20% of the total lipid composition. It is essential for the optimal function of numerous enzymes that are involved in mitochondrial energy metabolism (Wikipedia). Cardiolipin biosynthesis occurs mainly in the mitochondria, but there also exists an alternative synthesis route for CDP-diacylglycerol that takes place in the endoplasmic reticulum. This second route may supplement this pathway. All membrane-localized enzymes are coloured dark green in the image. First, dihydroxyacetone phosphate (or glycerone phosphate) from glycolysis is used by the cytosolic enzyme glycerol-3-phosphate dehydrogenase [NAD(+)] to synthesize sn-glycerol 3-phosphate. Second, the mitochondrial outer membrane enzyme glycerol-3-phosphate acyltransferase esterifies an acyl-group to the sn-1 position of sn-glycerol 3-phosphate to form 1-acyl-sn-glycerol 3-phosphate (lysophosphatidic acid or LPA). Third, the enzyme 1-acyl-sn-glycerol-3-phosphate acyltransferase converts LPA into phosphatidic acid (PA or 1,2-diacyl-sn-glycerol 3-phosphate) by esterifying an acyl-group to the sn-2 position of the glycerol backbone. PA is then transferred to the inner mitochondrial membrane to continue cardiolipin synthesis. Fourth, magnesium-dependent phosphatidate cytidylyltransferase catalyzes the conversion of PA into CDP-diacylglycerol. Fifth, CDP-diacylglycerol--glycerol-3-phosphate 3-phosphatidyltransferase synthesizes phosphatidylglycerophosphate (PGP). Sixth, phosphatidylglycerophosphatase and protein-tyrosine phosphatase dephosphorylates PGP to form phosphatidylglycerol (PG). Last, cardiolipin synthase catalyzes the synthesis of cardiolipin by transferring a phosphatidyl group from a second CDP-diacylglycerol to PG. It requires a divalent metal cation cofactor.

References:
PMID 16678169, PMID 21173190, PMID 22409430, PMID 18238778, PMID 16460752, PMID 24549054, PMID 7772607, PMID 14702039, PMID 17974005